Pathway: Metabolic pathways - Shewanella baltica OS195 (part 7 of 8)
KEGG pathway sbn01100
Organism: Shewanella baltica OS195 (Prokaryotes > Bacteria > other Gammaproteobacteria > Shewanella)
The steps and any description are KEGG's general ones. This genome's genes are matched to them by orthology.

Further reactions:
alpha-D-Glucose <=> beta-D-Glucose (R01602, EC 5.1.3.3). Catalysed by aldose 1-epimerase: Sbal195_0660.
beta-D-Glucose <=> beta-D-Glucose 6-phosphate. ATP + beta-D-Glucose <=> ADP + beta-D-Glucose 6-phosphate (R01600, EC 2.7.1.2). Catalysed by glucokinase: Sbal195_1433.
alpha-D-Glucose <=> Dextrin. Dextrin + H2O <=> D-Glucose + Dextrin (R01791, EC 3.2.1.3). Catalysed by glucoamylase: Sbal195_2453.
alpha-D-Glucose 6-phosphate <=> alpha-D-Glucose. Protein N(pi)-phospho-L-histidine + D-Glucose <=> Protein histidine + alpha-D-Glucose 6-phosphate (R02738, EC 2.7.1.199). Catalysed by sugar PTS system EIIA component: Sbal195_2467; glucose PTS system EIICB or EIICBA component: Sbal195_1475.
CTP <=> CMP. CTP + H2O <=> CMP + Diphosphate (R00515, EC 3.6.1.9, 3.6.1.-). Catalysed by nucleoside triphosphate diphosphatase: Sbal195_3281; nucleoside triphosphate pyrophosphatase: Sbal195_0521.
CMP <=> Cytosine. CMP + H2O <=> Cytosine + D-Ribose 5-phosphate (R00510, EC 3.2.2.10). Catalysed by pyrimidine/purine-5'-nucleotide nucleosidase: Sbal195_1397.
CMP <=> Cytidine. CMP + H2O <=> Cytidine + Orthophosphate (R00511, EC 3.1.3.5, 3.1.3.-). Catalysed by 5'-nucleotidase: Sbal195_3153; 5'-nucleotidase: Sbal195_1771; 5'/3'-nucleotidase: Sbal195_3274; pyrimidine 5'-nucleotidase: Sbal195_0375; 5'-nucleotidase / UDP-sugar diphosphatase: Sbal195_2700.
Cytidine <=> Uridine. Cytidine + H2O <=> Uridine + Ammonia (R01878, EC 3.5.4.5). Catalysed by cytidine deaminase: Sbal195_1716.
Uridine <=> Uracil. Uridine + H2O <=> Uracil + D-Ribose (R01080, EC 3.2.2.3, 3.2.2.8). Catalysed by pyrimidine-specific ribonucleoside hydrolase: Sbal195_3770.
Uracil <=> Cytosine. Cytosine + H2O <=> Uracil + Ammonia (R00974, EC 3.5.4.1). Catalysed by cytosine/creatinine deaminase: Sbal195_3229.
Cytidine <=> Cytosine. Cytidine + H2O <=> Cytosine + D-Ribose (R02137, EC 3.2.2.8). Catalysed by pyrimidine-specific ribonucleoside hydrolase: Sbal195_3770.
Cytidine <=> Cytosine. Cytidine + Orthophosphate <=> Cytosine + alpha-D-Ribose 1-phosphate (R02296, EC 2.4.2.2). Catalysed by purine/pyrimidine-nucleoside phosphorylase: Sbal195_0273.
CMP <=> Cytidine. ATP + Cytidine <=> ADP + CMP (R00513, EC 2.7.1.48). Catalysed by uridine kinase: Sbal195_2576.
CMP <=> Cytidine. UTP + Cytidine <=> UDP + CMP (R00516). Catalysed by uridine kinase: Sbal195_2576.
CMP <=> Cytidine. GTP + Cytidine <=> GDP + CMP (R00517, EC 2.7.1.48). Catalysed by uridine kinase: Sbal195_2576.
CMP <=> Cytidine. dATP + Cytidine <=> dADP + CMP (R01548). Catalysed by uridine kinase: Sbal195_2576.
CMP <=> Cytidine. dGTP + Cytidine <=> dGDP + CMP (R02091). Catalysed by uridine kinase: Sbal195_2576.
CMP <=> Cytidine. dCTP + Cytidine <=> dCDP + CMP (R02371). Catalysed by uridine kinase: Sbal195_2576.
CMP <=> Cytidine. dUTP + Cytidine <=> dUDP + CMP (R02372). Catalysed by uridine kinase: Sbal195_2576.
CDP <=> CMP. ATP + CMP <=> ADP + CDP (R00512, EC 2.7.4.25). Catalysed by CMP/dCMP kinase: Sbal195_2397.
dCTP <=> dUTP. dCTP + H2O <=> dUTP + Ammonia (R02325, EC 3.5.4.13). Catalysed by dCTP deaminase: Sbal195_2575.
dUDP <=> dUMP. ATP + dUMP <=> ADP + dUDP (R02098, EC 2.7.4.9). Catalysed by dTMP kinase: Sbal195_2572.
dUTP <=> UTP. UTP + Formate <=> dUTP + CO2 + H2O (R11635, EC 1.1.98.6). Catalysed by ribonucleoside-triphosphate reductase (formate): Sbal195_1687.
CTP <=> dCTP. CTP + Formate <=> dCTP + CO2 + H2O (R11636, EC 1.1.98.6). Catalysed by ribonucleoside-triphosphate reductase (formate): Sbal195_1687.
Glutaconyl-1-CoA <=> Crotonoyl-CoA. Glutaconyl-1-CoA <=> Crotonoyl-CoA + CO2 (R03028, EC 1.3.8.6, 7.2.4.5). Catalysed by carboxybiotin decarboxylase: Sbal195_1127.
L-Serine <=> Dehydroalanine. L-Serine <=> Dehydroalanine + H2O (R00590, EC 4.3.1.17). Catalysed by L-serine dehydratase: Sbal195_2524.
L-Serine <=> 5,10-Methylenetetrahydromethanopterin. L-Serine + 5,6,7,8-Tetrahydromethanopterin <=> 5,10-Methylenetetrahydromethanopterin + Glycine + H2O (R09099, EC 2.1.2.1). Catalysed by glycine hydroxymethyltransferase: Sbal195_3305.
Chitin <=> N-Acetyl-D-glucosamine. Chitin + H2O <=> N-Acetyl-D-glucosamine + Chitin (R01206, EC 3.2.1.14). Catalysed by chitinase: Sbal195_3236.
N-Acetyl-D-glucosamine <=> N-Acetyl-alpha-D-glucosamine 1-phosphate. N-Acetyl-D-glucosamine + ATP <=> N-Acetyl-alpha-D-glucosamine 1-phosphate + ADP (R08968, EC 2.7.1.162, 2.7.1.-). Catalysed by N-acetylmuramate 1-kinase: Sbal195_1083.
Chitin <=> Chitobiose. Chitin + H2O <=> Chitobiose + Chitin (R02334, EC 3.2.1.14). Catalysed by chitinase: Sbal195_3236.
Chitobiose <=> N-Acetyl-D-glucosamine. Chitobiose + H2O <=> 2 N-Acetyl-D-glucosamine (R00022, EC 3.2.1.52). Catalysed by beta-N-acetylhexosaminidase: Sbal195_2523; hexosaminidase: Sbal195_1177, Sbal195_1432.
Uroporphyrinogen I <=> Coproporphyrinogen I. Uroporphyrinogen I <=> Coproporphyrinogen I + 4 CO2 (R04972, EC 4.1.1.37). Catalysed by uroporphyrinogen decarboxylase: Sbal195_4042.
Heme <=> Heme O. Heme + H2O + trans,trans-Farnesyl diphosphate <=> Heme O + Diphosphate (R07411, EC 2.5.1.141). Catalysed by heme o synthase: Sbal195_4319, Sbal195_4354.
Heme O <=> Heme A. Heme O + H2O + 2 Acceptor <=> Heme A + 2 Reduced acceptor (R07412, EC 1.17.99.9). Catalysed by heme a synthase: Sbal195_4318.
Hydroxyproline <=> L-1-Pyrroline-3-hydroxy-5-carboxylate. Hydroxyproline + NAD+ <=> L-1-Pyrroline-3-hydroxy-5-carboxylate + NADH + H+ (R03291, EC 1.5.1.2). Catalysed by pyrroline-5-carboxylate reductase: Sbal195_3184.
Hydroxyproline <=> L-1-Pyrroline-3-hydroxy-5-carboxylate. Hydroxyproline + NADP+ <=> L-1-Pyrroline-3-hydroxy-5-carboxylate + NADPH + H+ (R03293, EC 1.5.1.2). Catalysed by pyrroline-5-carboxylate reductase: Sbal195_3184.
alpha-D-Ribose 1-phosphate <=> D-Ribose 5-phosphate (R01057, EC 5.4.2.2, 5.4.2.7). Catalysed by phosphoglucomutase: Sbal195_2196; phosphopentomutase: Sbal195_3364.
UMP <=> UTP. UTP + H2O <=> UMP + Diphosphate (R00662, EC 3.6.1.9, 3.6.1.-). Catalysed by nucleoside triphosphate diphosphatase: Sbal195_3281; nucleoside triphosphate pyrophosphatase: Sbal195_0521; UTP pyrophosphatase: Sbal195_1680.
UMP <=> Uridine. UMP + H2O <=> Uridine + Orthophosphate (R00963, EC 3.1.3.5, 3.1.3.-). Catalysed by 5'-nucleotidase: Sbal195_3153; 5'-nucleotidase: Sbal195_1771; 5'/3'-nucleotidase: Sbal195_3274; pyrimidine 5'-nucleotidase: Sbal195_0375; 5'-nucleotidase / UDP-sugar diphosphatase: Sbal195_2700.
UMP <=> Uracil. UMP + Diphosphate <=> Uracil + 5-Phospho-alpha-D-ribose 1-diphosphate (R00966, EC 2.4.2.9). Catalysed by uracil phosphoribosyltransferase: Sbal195_1774.
UMP <=> Uridine. UTP + Uridine <=> UDP + UMP (R00967). Catalysed by uridine kinase: Sbal195_2576.
UMP <=> Uridine. GTP + Uridine <=> GDP + UMP (R00968, EC 2.7.1.48). Catalysed by uridine kinase: Sbal195_2576.
UMP <=> Uridine. ITP + Uridine <=> IDP + UMP (R00970). Catalysed by uridine kinase: Sbal195_2576.
UMP <=> Uridine. dGTP + Uridine <=> dGDP + UMP (R01880). Catalysed by uridine kinase: Sbal195_2576.
UMP <=> Uridine. dTTP + Uridine <=> dTDP + UMP (R02097). Catalysed by uridine kinase: Sbal195_2576.
UMP <=> Uridine. dCTP + Uridine <=> dCDP + UMP (R02327). Catalysed by uridine kinase: Sbal195_2576.
UMP <=> Uridine. dUTP + Uridine <=> dUDP + UMP (R02332). Catalysed by uridine kinase: Sbal195_2576.
UMP <=> Uracil. UMP + H2O <=> Uracil + D-Ribose 5-phosphate (R12955, EC 3.2.2.10). Catalysed by pyrimidine/purine-5'-nucleotide nucleosidase: Sbal195_1397.
Riboflavin <=> FMN. FMN + H2O <=> Riboflavin + Orthophosphate (R00548, EC 3.1.3.102). Catalysed by FMN hydrolase / 5-amino-6-(5-phospho-D-ribitylamino)uracil phosphatase: Sbal195_4086.
Thiamin diphosphate <=> Thiamin monophosphate. Thiamin diphosphate + H2O <=> Thiamin monophosphate + Orthophosphate (R00615, EC 3.6.1.-). Catalysed by ribosome biogenesis GTPase / thiamine phosphate phosphatase: Sbal195_3901.
Thiamin diphosphate <=> Thiamin triphosphate. Thiamin diphosphate + ADP <=> Thiamin triphosphate + AMP (R11319, EC 2.7.4.3). Catalysed by adenylate kinase: Sbal195_2661.
Inositol 1-phosphate <=> myo-Inositol. Inositol 1-phosphate + H2O <=> myo-Inositol + Orthophosphate (R01185, EC 3.1.3.25). Catalysed by myo-inositol-1(or 4)-monophosphatase: Sbal195_2506.
2-Polyprenyl-6-methoxyphenol <=> 2-Polyprenyl-6-methoxy-1,4-benzoquinone. 2-Polyprenyl-6-methoxyphenol + Oxygen <=> 2-Polyprenyl-6-methoxy-1,4-benzoquinone + H2O (R08773, EC 1.14.13.-). Catalysed by 2-octaprenyl-6-methoxyphenol hydroxylase: Sbal195_3803.
2-Polyprenyl-6-methoxy-1,4-benzoquinone <=> 2-Polyprenyl-3-methyl-6-methoxy-1,4-benzoquinone. 2-Polyprenyl-6-methoxy-1,4-benzoquinone + S-Adenosyl-L-methionine <=> 2-Polyprenyl-3-methyl-6-methoxy-1,4-benzoquinone + S-Adenosyl-L-homocysteine (R08774). Catalysed by demethylmenaquinone methyltransferase / 2-methoxy-6-polyprenyl-1,4-benzoquinol methylase: Sbal195_0431.
2-Polyprenyl-3-methyl-6-methoxy-1,4-benzoquinone <=> 2-Polyprenyl-3-methyl-5-hydroxy-6-methoxy-1,4-benzoquinone. 2-Polyprenyl-3-methyl-6-methoxy-1,4-benzoquinone + Reduced acceptor + Oxygen <=> 2-Polyprenyl-3-methyl-5-hydroxy-6-methoxy-1,4-benzoquinone + Acceptor + H2O (R08775, EC 1.14.13.-). Catalysed by 3-demethoxyubiquinol 3-hydroxylase: Sbal195_3437.
Links Ubiquinol and Ubiquinone. 2 Ubiquinol + Oxygen + 4 H+ <=> 2 Ubiquinone + 2 H2O + 4 H+ (R11325, EC 7.1.1.7). Catalysed by cytochrome bd ubiquinol oxidase subunit I: Sbal195_3137, Sbal195_3573; cytochrome bd ubiquinol oxidase subunit II: Sbal195_3136, Sbal195_3574.
Links Ubiquinol and Ubiquinone. 2 Ubiquinol + Oxygen + 8 H+ <=> 2 Ubiquinone + 2 H2O + 8 H+ (R11335, EC 7.1.1.3). Catalysed by cytochrome o ubiquinol oxidase subunit II: Sbal195_4350; cytochrome o ubiquinol oxidase subunit I: Sbal195_4351.
meso-2,6-Diaminoheptanedioate <=> UDP-N-acetylmuramoyl-L-alanyl-gamma-D-glutamyl-meso-2,6-diaminopimelate. ATP + UDP-N-acetylmuramoyl-L-alanyl-D-glutamate + meso-2,6-Diaminoheptanedioate <=> ADP + Orthophosphate + UDP-N-acetylmuramoyl-L-alanyl-gamma-D-glutamyl-meso-2,6-diaminopimelate (R02788, EC 6.3.2.13). Catalysed by UDP-N-acetylmuramoyl-L-alanyl-D-glutamate--2,6-diaminopimelate ligase: Sbal195_0408.
UDP-N-acetylmuramoyl-L-alanyl-gamma-D-glutamyl-meso-2,6-diaminopimelate <=> UDP-N-acetylmuramoyl-L-alanyl-D-glutamyl-6-carboxy-L-lysyl-D-alanyl-D-alanine. ATP + UDP-N-acetylmuramoyl-L-alanyl-gamma-D-glutamyl-meso-2,6-diaminopimelate + D-Alanyl-D-alanine <=> ADP + Orthophosphate + UDP-N-acetylmuramoyl-L-alanyl-D-glutamyl-6-carboxy-L-lysyl-D-alanyl-D-alanine (R04617, EC 6.3.2.10). Catalysed by UDP-N-acetylmuramoyl-tripeptide--D-alanyl-D-alanine ligase: Sbal195_0409.
UDP-N-acetylmuramoyl-L-alanyl-D-glutamyl-6-carboxy-L-lysyl-D-alanyl-D-alanine <=> Undecaprenyl-diphospho-N-acetylmuramoyl-L-alanyl-D-glutamyl-meso-2,6-diaminopimeloyl-D-alanyl-D-alanine. UDP-N-acetylmuramoyl-L-alanyl-D-glutamyl-6-carboxy-L-lysyl-D-alanyl-D-alanine + di-trans,poly-cis-Undecaprenyl phosphate <=> UMP + Undecaprenyl-diphospho-N-acetylmuramoyl-L-alanyl-D-glutamyl-meso-2,6-diaminopimeloyl-D-alanyl-D-alanine (R05630, EC 2.7.8.13). Catalysed by phospho-N-acetylmuramoyl-pentapeptide-transferase: Sbal195_0410.
Undecaprenyl-diphospho-N-acetylmuramoyl-L-alanyl-D-glutamyl-meso-2,6-diaminopimeloyl-D-alanyl-D-alanine <=> Undecaprenyl-diphospho-N-acetylmuramoyl-(N-acetylglucosamine)-L-alanyl-D-glutamyl-meso-2,6-diaminopimeloyl-D-alanyl-D-alanine. Undecaprenyl-diphospho-N-acetylmuramoyl-L-alanyl-D-glutamyl-meso-2,6-diaminopimeloyl-D-alanyl-D-alanine + UDP-N-acetyl-alpha-D-glucosamine <=> Undecaprenyl-diphospho-N-acetylmuramoyl-(N-acetylglucosamine)-L-alanyl-D-glutamyl-meso-2,6-diaminopimeloyl-D-alanyl-D-alanine + UDP (R05032, EC 2.4.1.227). Catalysed by UDP-N-acetylglucosamine--N-acetylmuramyl-(pentapeptide) pyrophosphoryl-undecaprenol N-acetylglucosamine transferase: Sbal195_0413.
UDP-glucose <=> D-Glucose 1-phosphate. UDP-glucose + H2O <=> UMP + D-Glucose 1-phosphate (R00287, EC 3.6.1.9). Catalysed by nucleoside triphosphate diphosphatase: Sbal195_3281.
Sucrose <=> D-Glucose + D-Fructose. Sucrose + H2O <=> D-Fructose + D-Glucose (R00801, EC 3.2.1.20). Catalysed by alpha-glucosidase: Sbal195_2086, Sbal195_2445.
Sucrose <=> D-Glucose 1-phosphate. Sucrose + Orthophosphate <=> D-Fructose + D-Glucose 1-phosphate (R00803, EC 2.4.1.7). Catalysed by sucrose phosphorylase: Sbal195_0066.
Cellobiose <=> D-Glucose. Cellobiose + H2O <=> 2 D-Glucose (R00306, EC 3.2.1.21). Catalysed by beta-glucosidase: Sbal195_1218; beta-glucosidase: Sbal195_1216.
Cellodextrin <=> Cellobiose. Cellodextrin + (n-2) H2O <=> (n-2) D-Glucose + Cellobiose (R02887, EC 3.2.1.21). Catalysed by beta-glucosidase: Sbal195_1218; beta-glucosidase: Sbal195_1216.
beta-D-Glucoside <=> D-Glucose. beta-D-Glucoside + H2O <=> D-Glucose + ROH (R03527, EC 3.2.1.21). Catalysed by beta-glucosidase: Sbal195_1218; beta-glucosidase: Sbal195_1216.
O-Succinyl-L-homoserine <=> 2-Oxobutanoate. O-Succinyl-L-homoserine + H2O <=> 2-Oxobutanoate + Succinate + Ammonia (R00999, EC 2.5.1.48). Catalysed by cystathionine gamma-synthase: Sbal195_0560.
O-Succinyl-L-homoserine <=> L-Homocysteine. O-Succinyl-L-homoserine + Hydrogen sulfide <=> L-Homocysteine + Succinate (R01288, EC 2.5.1.48). Catalysed by cystathionine gamma-synthase: Sbal195_0560.
(Indol-3-yl)acetamide <=> Indole-3-acetate. (Indol-3-yl)acetamide + H2O <=> Indole-3-acetate + Ammonia (R03096, EC 3.5.1.4). Catalysed by amidase: Sbal195_3283.
L-Formylkynurenine <=> Formylanthranilate. L-Formylkynurenine + H2O <=> Formylanthranilate + L-Alanine (R03936, EC 3.7.1.3). Catalysed by kynureninase: Sbal195_0305.
Anthranilate <=> L-Kynurenine. L-Kynurenine + H2O <=> Anthranilate + L-Alanine (R00987, EC 3.7.1.3). Catalysed by kynureninase: Sbal195_0305.
3-Hydroxyanthranilate <=> Cinnavalininate. 2 3-Hydroxyanthranilate + 4 Oxygen <=> Cinnavalininate + 2 Superoxide + 2 Hydrogen peroxide + 2 H+ (R02670, EC 1.11.1.21, 1.11.1.6). Catalysed by catalase: Sbal195_0253, Sbal195_1606, Sbal195_3591; catalase-peroxidase: Sbal195_3612.
Nicotinate D-ribonucleotide <=> Deamino-NAD+. Deamino-NAD+ + H2O <=> AMP + Nicotinate D-ribonucleotide (R03004, EC 3.6.1.9). Catalysed by nucleoside triphosphate diphosphatase: Sbal195_3281.
Nicotinate D-ribonucleotide <=> Nicotinate D-ribonucleoside. Nicotinate D-ribonucleotide + H2O <=> Nicotinate D-ribonucleoside + Orthophosphate (R03346, EC 3.1.3.5). Catalysed by 5'-nucleotidase: Sbal195_3153; 5'-nucleotidase: Sbal195_1771; 5'/3'-nucleotidase: Sbal195_3274; 5'-nucleotidase / UDP-sugar diphosphatase: Sbal195_2700.
Nicotinate D-ribonucleoside <=> Nicotinate. Nicotinate D-ribonucleoside + Orthophosphate <=> Nicotinate + alpha-D-Ribose 1-phosphate + H+ (R02295, EC 2.4.2.1). Catalysed by purine-nucleoside phosphorylase: Sbal195_3227; purine-nucleoside phosphorylase: Sbal195_1838, Sbal195_3363.
NAD+ <=> NADP+. ATP + NAD+ <=> ADP + NADP+ (R00104, EC 2.7.1.23). Catalysed by NAD+ kinase: Sbal195_1378.
NAD+ <=> Nicotinamide. NAD+ + Histone N6-acetyl-L-lysine + H2O <=> Nicotinamide + Histone-L-lysine + O-Acetyl-ADP-ribose + H+ (R10633, EC 2.3.1.286). Catalysed by NAD-dependent protein deacetylase/lipoamidase: Sbal195_2621.
NAD+ <=> Nicotinamide. NAD+ + Protein N6-acetyl-L-lysine + H2O <=> Nicotinamide + Protein lysine + O-Acetyl-ADP-ribose + H+ (R10634, EC 2.3.1.286). Catalysed by NAD-dependent protein deacetylase/lipoamidase: Sbal195_2621.
NAD+ <=> NADP+. NADPH + NAD+ + H+ <=> NADP+ + NADH + H+ (R13176, EC 7.1.1.1). Catalysed by proton-translocating NAD(P)+ transhydrogenase subunit alpha: Sbal195_0952; proton-translocating NAD(P)+ transhydrogenase subunit beta: Sbal195_0951.
dGDP <=> dGTP. dGTP + Pyruvate <=> dGDP + Phosphoenolpyruvate (R01858, EC 2.7.1.40). Catalysed by pyruvate kinase: Sbal195_2173.
dGDP <=> dGMP. ATP + dGMP <=> ADP + dGDP (R02090, EC 2.7.4.8). Catalysed by guanylate kinase: Sbal195_0360.
dCDP <=> dCMP. ATP + dCMP <=> ADP + dCDP (R01665, EC 2.7.4.25). Catalysed by CMP/dCMP kinase: Sbal195_2397.
4-Methyl-2-oxopentanoate <=> L-Leucine. L-Leucine + H2O + NAD+ <=> 4-Methyl-2-oxopentanoate + Ammonia + NADH + H+ (R01088, EC 1.4.1.9). Catalysed by leucine dehydrogenase: Sbal195_2596.
Links Enzyme N6-(lipoyl)lysine + 4-Methyl-2-oxopentanoate and [Dihydrolipoyllysine-residue (2-methylpropanoyl)transferase] S-(3-methylbutanoyl)dihydrolipoyllysine. 4-Methyl-2-oxopentanoate + Enzyme N6-(lipoyl)lysine <=> [Dihydrolipoyllysine-residue (2-methylpropanoyl)transferase] S-(3-methylbutanoyl)dihydrolipoyllysine + CO2 (R01702, EC 1.2.4.4). Catalysed by 2-oxoisovalerate dehydrogenase E1 component subunit alpha: Sbal195_2199; 2-oxoisovalerate dehydrogenase E1 component subunit beta: Sbal195_2200.
L-Alanine <=> Pyruvate. L-Alanine + NAD+ + H2O <=> Pyruvate + Ammonia + NADH + H+ (R00396, EC 1.4.1.1). Catalysed by alanine dehydrogenase: Sbal195_2325.
L-Alanine <=> D-Alanine (R00401, EC 5.1.1.1). Catalysed by alanine racemase: Sbal195_0747.
Formate <=> CO2. Formate + NAD+ <=> H+ + CO2 + NADH (R00519, EC 1.17.1.9). Catalysed by formate dehydrogenase major subunit: Sbal195_0104, Sbal195_3616, Sbal195_4224, Sbal195_4228; formate dehydrogenase iron-sulfur subunit: Sbal195_0106, Sbal195_4225, Sbal195_4229; formate dehydrogenase subunit gamma: Sbal195_0107, Sbal195_4226, Sbal195_4230.
4-Guanidinobutanamide <=> 4-Guanidinobutanoate. 4-Guanidinobutanamide + H2O <=> 4-Guanidinobutanoate + Ammonia (R03180, EC 3.5.1.4). Catalysed by amidase: Sbal195_3283.
Indole <=> L-Tryptophan. L-Serine + Indole <=> L-Tryptophan + H2O (R00674, EC 4.2.1.20). Catalysed by tryptophan synthase alpha chain: Sbal195_2806; tryptophan synthase beta chain: Sbal195_2805.
Pyridoxal phosphate <=> Pyridoxamine phosphate. Pyridoxamine phosphate + H2O + Oxygen <=> Pyridoxal phosphate + Ammonia + Hydrogen peroxide (R00277, EC 1.4.3.5). Catalysed by pyridoxamine 5'-phosphate oxidase: Sbal195_1807.
D-Glucono-1,5-lactone <=> D-Glucose. D-Glucose + Quinone <=> D-Glucono-1,5-lactone + Hydroquinone (R00305, EC 1.1.5.9). Catalysed by glucose dehydrogenase: Sbal195_2044.
D-Gluconic acid <=> 6-Phospho-D-gluconate. ATP + D-Gluconic acid <=> ADP + 6-Phospho-D-gluconate (R01737, EC 2.7.1.12). Catalysed by gluconokinase: Sbal195_4174.
O-Phospho-L-serine <=> L-Cysteine. O-Phospho-L-serine + Hydrogen sulfide <=> L-Cysteine + Orthophosphate (R07274, EC 2.5.1.47). Catalysed by cysteine synthase: Sbal195_2764.
Thymine <=> Thymidine. Thymidine + Orthophosphate <=> Thymine + 2-Deoxy-D-ribose 1-phosphate (R01570, EC 2.4.2.2, 2.4.2.4). Catalysed by thymidine phosphorylase: Sbal195_3365; purine/pyrimidine-nucleoside phosphorylase: Sbal195_0273.
Thymidine <=> dTMP. ATP + Thymidine <=> ADP + dTMP (R01567, EC 2.7.1.21). Catalysed by thymidine kinase: Sbal195_2990.
dTTP <=> dTMP. dTTP + H2O <=> dTMP + Diphosphate (R11323, EC 3.6.1.9, 3.6.1.-). Catalysed by nucleoside triphosphate diphosphatase: Sbal195_3281; nucleoside triphosphate pyrophosphatase: Sbal195_0521.
dTMP <=> Thymine. dTMP + H2O <=> Thymine + 2-Deoxy-D-ribose 1-phosphate (R12956, EC 3.2.2.10). Catalysed by pyrimidine/purine-5'-nucleotide nucleosidase: Sbal195_1397.
Thymidine <=> dTMP. dTMP + H2O <=> Thymidine + Orthophosphate (R01569, EC 3.1.3.5, 3.1.3.89, 3.1.3.-). Catalysed by 5'-nucleotidase: Sbal195_3153; 5'-nucleotidase: Sbal195_1771; 5'/3'-nucleotidase: Sbal195_3274; 5'-deoxynucleotidase: Sbal195_2185; pyrimidine 5'-nucleotidase: Sbal195_0375; 5'-nucleotidase / UDP-sugar diphosphatase: Sbal195_2700.
Coenzyme F420 <=> Coenzyme F420-3. ATP + Coenzyme F420 + L-Glutamate <=> ADP + Coenzyme F420-3 + Orthophosphate (R09401, EC 6.3.2.32). Catalysed by gamma-F420-2:alpha-L-glutamate ligase: Sbal195_1882.
7,8-Diaminononanoate <=> 8-Amino-7-(carboxyamino)nonanoate. 7,8-Diaminononanoate + CO2 <=> 8-Amino-7-(carboxyamino)nonanoate (R12933, EC 6.3.3.3). Catalysed by dethiobiotin synthetase: Sbal195_1798.
3-Hydroxypimeloyl-CoA <=> 3-Oxopimeloyl-CoA. 3-Hydroxypimeloyl-CoA + NAD+ <=> 3-Oxopimeloyl-CoA + NADH + H+ (R05305, EC 1.1.1.35). Catalysed by 3-hydroxyacyl-CoA dehydrogenase / enoyl-CoA hydratase / 3-hydroxybutyryl-CoA epimerase: Sbal195_2855; 3-hydroxyacyl-CoA dehydrogenase / enoyl-CoA hydratase / 3-hydroxybutyryl-CoA epimerase / enoyl-CoA isomerase: Sbal195_0020.
3-Oxopimeloyl-CoA <=> Glutaryl-CoA. 3-Oxopimeloyl-CoA + CoA <=> Glutaryl-CoA + Acetyl-CoA (R05586, EC 2.3.1.16). Catalysed by acetyl-CoA acyltransferase: Sbal195_0019, Sbal195_2856.
Biotin <=> Biotinyl-5'-AMP. ATP + Biotin <=> Diphosphate + Biotinyl-5'-AMP (R01074, EC 6.3.4.15). Catalysed by BirA family transcriptional regulator, biotin operon repressor / biotin---[acetyl-CoA-carboxylase] ligase: Sbal195_0184.
Biotinyl-5'-AMP <=> Holo-[carboxylase]. Biotinyl-5'-AMP + Apo-[carboxylase] <=> AMP + Holo-[carboxylase] (R05145, EC 6.3.4.15). Catalysed by BirA family transcriptional regulator, biotin operon repressor / biotin---[acetyl-CoA-carboxylase] ligase: Sbal195_0184.
HCO3- <=> CO2. HCO3- + H+ <=> CO2 + H2O (R10092, EC 4.2.1.1). Catalysed by carbonic anhydrase: Sbal195_2475.
Starch <=> alpha-D-Glucose. Starch + H2O <=> D-Glucose + Starch (R01790, EC 3.2.1.3). Catalysed by glucoamylase: Sbal195_2453.
Maltose <=> D-Glucose. Maltose + H2O <=> 2 D-Glucose (R00028, EC 3.2.1.20). Catalysed by alpha-glucosidase: Sbal195_2086, Sbal195_2445.
Maltose <=> D-Glucose. Amylose + n D-Glucose <=> n Maltose (R05196, EC 2.4.1.25). Catalysed by 4-alpha-glucanotransferase: Sbal195_1356.
Tetrahydrobiopterin <=> 4a-Hydroxytetrahydrobiopterin. L-Phenylalanine + Tetrahydrobiopterin + Oxygen <=> L-Tyrosine + 4a-Hydroxytetrahydrobiopterin (R07211, EC 1.14.16.1). Catalysed by phenylalanine-4-hydroxylase: Sbal195_1515.
4a-Hydroxytetrahydrobiopterin <=> Dihydrobiopterin. 4a-Hydroxytetrahydrobiopterin <=> Dihydrobiopterin + H2O (R04734, EC 4.2.1.96). Catalysed by 4a-hydroxytetrahydrobiopterin dehydratase: Sbal195_1516.
Tetrahydrobiopterin <=> 7,8-Dihydrobiopterin. Tetrahydrobiopterin + NADP+ <=> 7,8-Dihydrobiopterin + NADPH + H+ (R11765, EC 1.5.1.3). Catalysed by dihydrofolate reductase: Sbal195_1074.
O-Acetyl-L-serine <=> S-Sulfo-L-cysteine. O-Acetyl-L-serine + Thiosulfate <=> S-Sulfo-L-cysteine + Acetate (R03132, EC 2.5.1.144). Catalysed by S-sulfo-L-cysteine synthase (O-acetyl-L-serine-dependent): Sbal195_1100.
Naringenin <=> Naringenin 7-O-beta-D-glucoside. Naringenin 7-O-beta-D-glucoside + H2O <=> Naringenin + beta-D-Glucose (R13081, EC 3.2.1.21). Catalysed by beta-glucosidase: Sbal195_1218; beta-glucosidase: Sbal195_1216.
(S)-4-Hydroxymandelonitrile <=> Dhurrin. Dhurrin + H2O <=> (S)-4-Hydroxymandelonitrile + beta-D-Glucose (R10035, EC 3.2.1.21). Catalysed by beta-glucosidase: Sbal195_1218; beta-glucosidase: Sbal195_1216.
Reduced FMN <=> Prenylated FMNH2. Dimethylallyl phosphate + Reduced FMN <=> Prenylated FMNH2 + Orthophosphate (R11225, EC 2.5.1.129). Catalysed by flavin prenyltransferase: Sbal195_3714.
S-(Hydroxymethyl)glutathione <=> S-Formylglutathione. S-(Hydroxymethyl)glutathione + NAD+ <=> S-Formylglutathione + NADH + H+ (R06983, EC 1.1.1.284). Catalysed by S-(hydroxymethyl)glutathione dehydrogenase / alcohol dehydrogenase: Sbal195_2526.
S-Formylglutathione <=> Formate. S-Formylglutathione + H2O <=> Formate + Glutathione (R00527, EC 3.1.2.12). Catalysed by S-formylglutathione hydrolase: Sbal195_2525.
Trimethylamine <=> Trimethylamine N-oxide. Trimethylamine + 2 Ferricytochrome c + H2O <=> Trimethylamine N-oxide + 2 Ferrocytochrome c + 2 H+ (R02560, EC 1.7.2.3). Catalysed by trimethylamine-N-oxide reductase (cytochrome c): Sbal195_3352.
Molybdoenzyme molybdenum cofactor <=> Guanylyl molybdenum cofactor. Molybdoenzyme molybdenum cofactor + GTP <=> Guanylyl molybdenum cofactor + Diphosphate (R11581, EC 2.7.7.77). Catalysed by molybdenum cofactor guanylyltransferase: Sbal195_4460.
Molybdoenzyme molybdenum cofactor <=> Cytidylyl molybdenum cofactor. Molybdoenzyme molybdenum cofactor + CTP <=> Cytidylyl molybdenum cofactor + Diphosphate (R11582, EC 2.7.7.76). Catalysed by molybdenum cofactor cytidylyltransferase: Sbal195_2824.
5-Oxoproline <=> L-Glutamate. ATP + 5-Oxoproline + 2 H2O <=> ADP + Orthophosphate + L-Glutamate (R00251, EC 3.5.2.9). Catalysed by 5-oxoprolinase (ATP-hydrolysing) subunit C: Sbal195_0010.
Acrylic acid <=> Propanoate (R13556, EC 1.3.-.-). Catalysed by acrylate reductase flavoprotein subunit: Sbal195_0256; acrylate reductase cytochrome subunit: Sbal195_0257.
Propanoate <=> Propanoyl-CoA. ATP + Propanoate + CoA <=> AMP + Diphosphate + Propanoyl-CoA (R00925, EC 6.2.1.1, 6.2.1.17). Catalysed by acetyl-CoA synthetase: Sbal195_1791; propionyl-CoA synthetase: Sbal195_2971.
Propanoate <=> Propanoyl phosphate. ATP + Propanoate <=> ADP + Propanoyl phosphate (R01353, EC 2.7.2.1). Catalysed by acetate kinase: Sbal195_2772.
myo-Inositol 4-phosphate <=> myo-Inositol. myo-Inositol 4-phosphate + H2O <=> myo-Inositol + Orthophosphate (R01186, EC 3.1.3.25). Catalysed by myo-inositol-1(or 4)-monophosphatase: Sbal195_2506.
Glycerone <=> Glycerol. Glycerol + NAD+ <=> Glycerone + NADH + H+ (R01034, EC 1.1.1.6). Catalysed by glycerol dehydrogenase: Sbal195_1019.
Agmatine <=> N-Carbamoylputrescine. Agmatine + H2O <=> N-Carbamoylputrescine + Ammonia (R01416, EC 3.5.3.12). Catalysed by agmatine deiminase: Sbal195_3282.
Putrescine <=> N-Acetylputrescine. Acetyl-CoA + Putrescine <=> CoA + N-Acetylputrescine (R01154, EC 2.3.1.57). Catalysed by diamine N-acetyltransferase: Sbal195_3481.
3,4-Dihydroxymandelaldehyde <=> 3,4-Dihydroxyphenylethyleneglycol. 3,4-Dihydroxyphenylethyleneglycol + NAD+ <=> 3,4-Dihydroxymandelaldehyde + NADH + H+ (R04880, EC 1.1.1.1). Catalysed by S-(hydroxymethyl)glutathione dehydrogenase / alcohol dehydrogenase: Sbal195_2526; acetaldehyde dehydrogenase / alcohol dehydrogenase: Sbal195_1955; alcohol dehydrogenase: Sbal195_1348.
Creatinine <=> N-Methylhydantoin. Creatinine + H2O <=> N-Methylhydantoin + Ammonia (R02922, EC 3.5.4.21). Catalysed by cytosine/creatinine deaminase: Sbal195_3229.
L-Glutamate 5-semialdehyde <=> L-Glutamate. L-Glutamate 5-semialdehyde + NAD+ + H2O <=> L-Glutamate + NADH + H+ (R00245, EC 1.2.1.88). Catalysed by RHH-type transcriptional regulator, proline utilization regulon repressor / proline dehydrogenase / delta 1-pyrroline-5-carboxylate dehydrogenase: Sbal195_0913.
3'-Phosphoadenylyl sulfate <=> Adenylyl sulfate. 3'-Phosphoadenylyl sulfate + H2O <=> Adenylyl sulfate + Orthophosphate (R00508, EC 3.1.3.7). Catalysed by 3'(2'), 5'-bisphosphate nucleotidase: Sbal195_0172, Sbal195_1505.
sn-Glycerol 3-phosphate <=> Glycerone phosphate. sn-Glycerol 3-phosphate + NAD+ <=> Glycerone phosphate + NADH + H+ (R00842, EC 1.1.1.94). Catalysed by glycerol-3-phosphate dehydrogenase (NAD(P)+): Sbal195_0050.
sn-Glycerol 3-phosphate <=> Glycerone phosphate. sn-Glycerol 3-phosphate + NADP+ <=> Glycerone phosphate + NADPH + H+ (R00844, EC 1.1.1.94). Catalysed by glycerol-3-phosphate dehydrogenase (NAD(P)+): Sbal195_0050.
sn-Glycerol 3-phosphate <=> Glycerol. ATP + Glycerol <=> ADP + sn-Glycerol 3-phosphate (R00847, EC 2.7.1.30). Catalysed by glycerol kinase: Sbal195_0402.
sn-Glycerol 3-phosphate <=> Glycerone phosphate. sn-Glycerol 3-phosphate + FAD <=> Glycerone phosphate + FADH2 (R00848, EC 1.1.5.3). Catalysed by glycerol-3-phosphate dehydrogenase: Sbal195_3620.
sn-Glycerol 3-phosphate <=> 1-Acyl-sn-glycerol 3-phosphate. Acyl phosphate + sn-Glycerol 3-phosphate <=> 1-Acyl-sn-glycerol 3-phosphate + Orthophosphate (R12241, EC 2.3.1.275). Catalysed by acyl phosphate:glycerol-3-phosphate acyltransferase: Sbal195_1226.
1-Organyl-2-lyso-sn-glycero-3-phosphocholine <=> 1-Radyl-2-acyl-sn-glycero-3-phosphocholine. 1-Radyl-2-acyl-sn-glycero-3-phosphocholine + H2O <=> 1-Organyl-2-lyso-sn-glycero-3-phosphocholine + Carboxylate (R07387, EC 3.1.1.4). Catalysed by phospholipase A1/A2: Sbal195_0960.
1,2-Diacyl-sn-glycerol <=> Phosphatidate. ATP + 1,2-Diacyl-sn-glycerol <=> ADP + Phosphatidate (R02240, EC 2.7.1.107). Catalysed by diacylglycerol kinase (ATP): Sbal195_1885.
N-Acetyl-D-glucosamine 6-phosphate <=> D-Glucosamine 6-phosphate. N-Acetyl-D-glucosamine 6-phosphate + H2O <=> D-Glucosamine 6-phosphate + Acetate (R02059, EC 3.5.1.25). Catalysed by N-acetylglucosamine-6-phosphate deacetylase: Sbal195_1180.
Phytic acid <=> D-myo-Inositol 1,2,4,5,6-pentakisphosphate. Phytic acid + H2O <=> D-myo-Inositol 1,2,4,5,6-pentakisphosphate + Orthophosphate (R03371, EC 3.1.3.8). Catalysed by 3-phytase: Sbal195_2351.
Globotriaosylceramide <=> Globoside. H2O + Globoside <=> N-Acetyl-D-galactosamine + Globotriaosylceramide (R05963, EC 3.2.1.52). Catalysed by hexosaminidase: Sbal195_1177, Sbal195_1432.
GM3 <=> GM2. GM2 + H2O <=> GM3 + N-Acetyl-D-galactosamine (R06004, EC 3.2.1.52). Catalysed by hexosaminidase: Sbal195_1177, Sbal195_1432.
CDP-diacylglycerol <=> Phosphatidylglycerophosphate. CDP-diacylglycerol + sn-Glycerol 3-phosphate <=> CMP + Phosphatidylglycerophosphate (R01801, EC 2.7.8.5). Catalysed by CDP-diacylglycerol---glycerol-3-phosphate 3-phosphatidyltransferase: Sbal195_2675.
Phosphatidylglycerophosphate <=> Phosphatidylglycerol. Phosphatidylglycerophosphate + H2O <=> Phosphatidylglycerol + Orthophosphate (R02029, EC 3.1.3.27). Catalysed by phosphatidylglycerophosphatase A: Sbal195_3297; phosphatidylglycerophosphatase B: Sbal195_4113.
D-Glucose 6-phosphate <=> D-Glucose. ATP + D-Glucose <=> ADP + D-Glucose 6-phosphate (R00299, EC 2.7.1.2). Catalysed by glucokinase: Sbal195_1433.
D-Glucose 6-phosphate <=> D-Fructose 6-phosphate (R00771, EC 5.3.1.9). Catalysed by glucose-6-phosphate isomerase: Sbal195_1144.
Lactosylceramide sulfate <=> Gangliotriaosylceramide-II3 sulfate. Gangliotriaosylceramide-II3 sulfate + H2O <=> Lactosylceramide sulfate + N-Acetyl-D-galactosamine (R12963, EC 3.2.1.52). Catalysed by hexosaminidase: Sbal195_1177, Sbal195_1432.
Glutathione <=> Cys-Gly. Glutathione + H2O <=> Cys-Gly + L-Glutamate (R00494, EC 3.4.19.13). Catalysed by gamma-glutamyltranspeptidase / glutathione hydrolase: Sbal195_2733, Sbal195_3814.
